# Biosynthesis of unsaturated fatty acids - Klebsiella variicola At-22
KEGG pathway kva01040
Organism: Klebsiella variicola At-22 (Prokaryotes > Bacteria > Enterobacteria > Klebsiella)
Projected from a reference pathway through KEGG orthologs, so not all of it need apply to this organism.
Class: Metabolism > Lipid metabolism

Reactions
  Palmitoyl-CoA => Hexadecanoic acid. Palmitoyl-CoA + H2O <=> CoA + Hexadecanoic acid (R01274, EC 3.1.2.2, 3.1.2.20, 3.1.2.-). Catalysed by acyl-CoA thioesterase I: Kvar_3909; acyl-CoA thioesterase II: Kvar_3966; acyl-CoA thioesterase: Kvar_3071.
